heme b biosynthesis I (aerobic) in an organism or community that the file does not name
Subsystem of myb71 (jotech/gapseq), a genome-scale metabolic model of an organism or community that the file does not name. It holds 8 reactions and 4 genes.

reaction | equation | compartment | EC | gene rule | PMID
rxn02288_c0: Uroporphyrinogen-III carboxy-lyase | 4 H+ + UroporphyrinogenIII → 4 CO2 + CoproporphyrinogenIII | cytosol | 4.1.1.37 | MYb71_1_2610 | -
rxn02303_c0: Coproporphyrinogen:oxygen oxidoreductase(decarboxylating) | 2 H+ + O2 + CoproporphyrinogenIII → 2 H2O + 2 CO2 + ProtoporphyrinogenIX | cytosol | 1.3.3.3 | MYb71_1_1873 | -
rxn02304_c0: Protoporphyrinogen-IX:oxygen oxidoreductase | 3 O2 + 2 ProtoporphyrinogenIX → 6 H2O + 2 Protoporphyrin | cytosol | 1.3.3.4 | - | -
rxn00224_c0: protoheme ferro-lyase (protoporphyrin-forming) | Fe2+ + Protoporphyrin ⇌ 2 H+ + Heme | cytosol | 4.98.1.1 | MYb71_2_543 or MYb71_2_940 | -
rxn09179_c0: protoporphyrinogen oxidase (aerobic) | 1.5 O2 + ProtoporphyrinogenIX → 3 H2O + Protoporphyrin | cytosol | 1.3.3.4 | - | -
rxn09180_c0: protoporphyrinogen oxidase (anaerobic) | 3 Fumarate + ProtoporphyrinogenIX → Protoporphyrin + 3 Succinate | cytosol | 1.3.3.4 | - | -
rxn12220_c0: coproporphyrinogen oxidase | 2 H+ + 2 O2 + CoproporphyrinogenIII → 2 CO2 + 2 H2O2 + ProtoporphyrinogenIX | cytosol | 1.3.3.3 | MYb71_1_1873 | -
rxn03384_c0: Uroporphyrinogen I carboxy-lyase | 4 H+ + UroporphyrinogenI → 4 CO2 + CoproporphyrinogenI | cytosol | 4.1.1.37 | MYb71_1_2610 | -